Valine, leucine and isoleucine biosynthesis in Treponema putidum
Subsystem of KBase model GCF_000755145.1, a genome-scale metabolic model of Treponema putidum. It holds 3 reactions.
The model file names no subsystems; reactions are grouped by the subsystem or pathway that their identifiers have in BiGG, VMH, KEGG or MetaCyc, so a group may be only a fragment of its pathway.

reaction | equation | compartment | EC | gene rule | PMID
acetyl-CoA:3-methyl-2-oxobutanoate C-acetyltransferase (thioester-hydrolysing, carboxymethyl-forming) | H2O + Acetyl-CoA + 3-Methyl-2-oxobutanoate => CoA + H+ + 2-Isopropylmalate | cytosol | 2.3.3.13, 4.1.3.12 | - | -
pyruvate:2-oxobutanoate acetaldehydetransferase (decarboxylating) | Pyruvate + H+ + 2-Oxobutyrate => CO2 + 2-Aceto-2-hydroxybutanoate | cytosol | 2.2.1.6 | - | -
(R)-2,3-Dihydroxy-3-methylpentanoate hydro-lyase | 2,3-Dihydroxy-3-methylvalerate => H2O + 3MOP | cytosol | 4.2.1.9 | - | -